Glycolysis / Gluconeogenesis in an organism or community that the file does not name
Subsystem of SRR22360844_bin.10 (ParkinsonLab/Chicken_microbiome), a genome-scale metabolic model of an organism or community that the file does not name. It holds 7 reactions.
The model file names no subsystems; reactions are grouped by the subsystem or pathway that their identifiers have in BiGG, VMH, KEGG or MetaCyc, so a group may be only a fragment of its pathway.

- ATP + Oxaloacetate <-> ADP + Phosphoenolpyruvate + CO2 in the cytosol. ATP:oxaloacetate carboxy-lyase (transphosphorylating;phosphoenolpyruvate-forming) (EC 4.1.1.49), no gene assigned.
- 2-Phospho-D-glycerate <-> H2O + Phosphoenolpyruvate in the cytosol. 2-phospho-D-glycerate hydro-lyase (phosphoenolpyruvate-forming) (EC 4.2.1.11), no gene assigned.
- Glyceraldehyde3-phosphate <-> Glycerone-phosphate in the cytosol. D-glyceraldehyde-3-phosphate aldose-ketose-isomerase (EC 5.3.1.1), no gene assigned.
- Phosphate + NAD + Glyceraldehyde3-phosphate <-> H+ + NADH + 1,3-Bisphospho-D-glycerate in the cytosol. D-Glyceraldehyde-3-phosphate:NAD+ oxidoreductase(phosphorylating) (EC 1.2.1.12), no gene assigned.
- ATP + 3-Phosphoglycerate <-> ADP + 1,3-Bisphospho-D-glycerate in the cytosol. ATP:3-phospho-D-glycerate 1-phosphotransferase (EC 2.7.2.3), no gene assigned.
- 2-Phospho-D-glycerate <-> 3-Phosphoglycerate in the cytosol. 2-Phospho-D-glycerate 2,3-phosphomutase (EC 5.4.2.1, 5.4.2.11, 5.4.2.12), no gene assigned.
- beta-D-Glucose 6-phosphate <-> D-fructose-6-phosphate in the cytosol. beta-D-Glucose 6-phosphate ketol-isomerase (EC 5.3.1.9), no gene assigned.